Brevinema_sp_NWS_MAG_00002_testmultiplegenomes (TheMEMOLab/SalmonMicrobialGenomeAtlas_SMGA): Vitamin B12 metabolism
Organism: an organism or community that the file does not name
7 reactions and 1 gene.

- ATP + Cobinamide + H+ ⇌ Adenosyl cobinamide + triphosphate(5-) in the cytosol. Cobinamide adenyltransferase (EC 2.5.1.17), encoded by Brevinema_sp._NWS_MAG_00002__testmultiplegenomes.RAST.CDS.1262 or Brevinema_sp._NWS_MAG_00002__testmultiplegenomes.RAST.CDS.1262.
- Adenosyl cobinamide + ATP → Adenosyl cobinamide phosphate + ADP + H+ in the cytosol. Adenosyl cobinamide kinase (EC 2.7.1.156), no gene assigned.
- Adenosyl cobinamide phosphate + GTP + H+ → Adenosine-GDP-cobinamide + Diphosphate in the cytosol. Adenosyl cobinamide phosphate guanyltransferase (EC 2.7.7.62), no gene assigned.
- Adenosine-GDP-cobinamide + N1-(alpha-D-ribosyl)-5,6-dimethylbenzimidazole → Adenosylcobalamin + GMP + H+ in the cytosol. Adenosylcobalamin 5-phosphate synthase (EC 2.7.8.26), no gene assigned.
- ATP + Cob(I)alamin + H+ ⇌ Adenosylcobalamin + triphosphate(5-) in the cytosol. cob(I)alamin adenosyltransferase (EC 2.5.1.17), encoded by Brevinema_sp._NWS_MAG_00002__testmultiplegenomes.RAST.CDS.1262.
- ATP + Cob(I)yrinate a,c diamide + H+ → Adenosyl cobyrinate diamide + triphosphate(5-) in the cytosol. cob(I)yrinic acid a,c-diamide adenosyltransferase (EC 2.5.1.17), encoded by Brevinema_sp._NWS_MAG_00002__testmultiplegenomes.RAST.CDS.1262.
- N1-(5-Phospho-alpha-D-ribosyl)-5,6-dimethylbenzimidazole + H2O → phosphate + N1-(alpha-D-ribosyl)-5,6-dimethylbenzimidazole in the cytosol. alpha-ribazole 5-phosphate phosphatase (EC 3.1.3.73), no gene assigned.